A KEGG organism pathway
Organism: Sinomonas cyclohexanicum (Prokaryotes > Bacteria > Actinomycetota > Sinomonas) (part 3 of 8)
The steps and any description are KEGG's general ones. This genome's genes are matched to them by orthology.

## Reaction sequence 37
2) dTDP-glucose <=> dTDP-4-oxo-6-deoxy-D-glucose. dTDP-glucose <=> dTDP-4-oxo-6-deoxy-D-glucose + H2O (R06513, EC 4.2.1.46). Catalysed by dTDP-glucose 4,6-dehydratase: SCMU_26030.
3) dTDP-4-oxo-6-deoxy-D-glucose <=> dTDP-4-dehydro-beta-L-rhamnose (R06514, EC 5.1.3.13). Catalysed by dTDP-4-dehydrorhamnose 3,5-epimerase/reductase: SCMU_26020.
4) dTDP-4-dehydro-beta-L-rhamnose <=> dTDP-L-rhamnose. dTDP-L-rhamnose + NADP+ <=> dTDP-4-dehydro-beta-L-rhamnose + NADPH + H+ (R02777, EC 1.1.1.133). Catalysed by dTDP-4-dehydrorhamnose 3,5-epimerase/reductase: SCMU_26020.

## Reaction sequence 38
1) Octanoyl-[acp] <=> [Lipoyl-carrier protein E2]-N6-octanoyl-L-lysine. Octanoyl-[acp] + Lipoyl-carrier protein E2 <=> [Lipoyl-carrier protein E2]-N6-octanoyl-L-lysine + Acyl-carrier protein (R12427, EC 2.3.1.181). Catalysed by lipoyl(octanoyl) transferase: lipB (SCMU_18090).
2) [Lipoyl-carrier protein E2]-N6-octanoyl-L-lysine <=> Enzyme N6-(dihydrolipoyl)lysine. [Lipoyl-carrier protein E2]-N6-octanoyl-L-lysine + [Fe-S] cluster scaffold protein carrying a [4Fe-4S]2+ cluster + 2 S-Adenosyl-L-methionine + 2 Reduced [2Fe-2S] ferredoxin + 8 H+ <=> Enzyme N6-(dihydrolipoyl)lysine + [Fe-S] cluster scaffold protein + 2 Hydrogen sulfide + 4 Fe2+ + 2 L-Methionine + 2 5'-Deoxyadenosine + 2 Oxidized [2Fe-2S] ferredoxin (R12423, EC 2.8.1.8). Catalysed by lipoyl synthase: lipA (SCMU_18080).
3) From the substrate of step 1: Octanoyl-[acp] <=> [Glycine cleavage system H]-N6-octanoyl-L-lysine. Octanoyl-[acp] + Glycine cleavage system H <=> [Glycine cleavage system H]-N6-octanoyl-L-lysine + Acyl-carrier protein (R12428, EC 2.3.1.181). Catalysed by lipoyl(octanoyl) transferase: lipB.
4) [Glycine cleavage system H]-N6-octanoyl-L-lysine <=> Dihydrolipoylprotein. [Glycine cleavage system H]-N6-octanoyl-L-lysine + [Fe-S] cluster scaffold protein carrying a [4Fe-4S]2+ cluster + 2 S-Adenosyl-L-methionine + 2 Reduced [2Fe-2S] ferredoxin + 8 H+ <=> Dihydrolipoylprotein + [Fe-S] cluster scaffold protein + 2 Hydrogen sulfide + 4 Fe2+ + 2 L-Methionine + 2 5'-Deoxyadenosine + 2 Oxidized [2Fe-2S] ferredoxin (R12424, EC 2.8.1.8). Catalysed by lipoyl synthase: lipA.

## Reaction sequence 39
1) 3-Phospho-D-glycerate <=> 3-Phosphonooxypyruvate. 3-Phospho-D-glycerate + NAD+ <=> 3-Phosphonooxypyruvate + NADH + H+ (R01513, EC 1.1.1.95). Catalysed by D-3-phosphoglycerate dehydrogenase / 2-oxoglutarate reductase: SCMU_24220.
2) 3-Phosphonooxypyruvate <=> O-Phospho-L-serine. O-Phospho-L-serine + 2-Oxoglutarate <=> 3-Phosphonooxypyruvate + L-Glutamate (R04173, EC 2.6.1.52). Catalysed by phosphoserine aminotransferase: serC (SCMU_08620).
3) O-Phospho-L-serine <=> L-Serine. O-Phospho-L-serine + H2O <=> L-Serine + Orthophosphate (R00582, EC 3.1.3.3). Catalysed by phosphoserine phosphatase: SCMU_20150.

## Reaction sequence 40
1) Dimethylallyl diphosphate + Isopentenyl diphosphate <=> Geranyl diphosphate. Dimethylallyl diphosphate + Isopentenyl diphosphate <=> Diphosphate + Geranyl diphosphate (R01658, EC 2.5.1.1). Catalysed by geranylgeranyl diphosphate synthase, type I: SCMU_17660; geranylgeranyl diphosphate synthase, type II: SCMU_01390.
2) Geranyl diphosphate + Isopentenyl diphosphate <=> trans,trans-Farnesyl diphosphate. Geranyl diphosphate + Isopentenyl diphosphate <=> Diphosphate + trans,trans-Farnesyl diphosphate (R02003, EC 2.5.1.10). Catalysed by geranylgeranyl diphosphate synthase, type I: SCMU_17660; geranylgeranyl diphosphate synthase, type II: SCMU_01390.
3) trans,trans-Farnesyl diphosphate + Isopentenyl diphosphate <=> Geranylgeranyl diphosphate. trans,trans-Farnesyl diphosphate + Isopentenyl diphosphate <=> Diphosphate + Geranylgeranyl diphosphate (R02061, EC 2.5.1.29). Catalysed by geranylgeranyl diphosphate synthase, type I: SCMU_17660; geranylgeranyl diphosphate synthase, type II: SCMU_01390.

## Reaction sequence 41
1) L-Glutamate <=> L-Glutamyl 5-phosphate. ATP + L-Glutamate <=> ADP + L-Glutamyl 5-phosphate (R00239, EC 2.7.2.11). Catalysed by glutamate 5-kinase: proB (SCMU_23010).
2) L-Glutamyl 5-phosphate <=> L-Glutamate 5-semialdehyde. L-Glutamate 5-semialdehyde + Orthophosphate + NADP+ <=> L-Glutamyl 5-phosphate + NADPH + H+ (R03313, EC 1.2.1.41). Catalysed by glutamate-5-semialdehyde dehydrogenase: proA (SCMU_23000).
3) L-Glutamate 5-semialdehyde <=> (S)-1-Pyrroline-5-carboxylate. L-Glutamate 5-semialdehyde <=> (S)-1-Pyrroline-5-carboxylate + H2O (R03314). Non-enzymatic.
4) (S)-1-Pyrroline-5-carboxylate <=> L-Proline. L-Proline + NADP+ <=> (S)-1-Pyrroline-5-carboxylate + NADPH + H+ (R01251, EC 1.5.1.2). Catalysed by pyrroline-5-carboxylate reductase: proC (SCMU_32970).

## Reaction sequence 42
1) Choline <=> Betaine aldehyde. Choline + Acceptor <=> Betaine aldehyde + Reduced acceptor (R01025, EC 1.1.99.1). Catalysed by choline dehydrogenase: betA (SCMU_09090).
2) Betaine aldehyde <=> Betaine. Betaine aldehyde + NAD+ + H2O <=> Betaine + NADH + 2 H+ (R02565, EC 1.2.1.8). Catalysed by betaine-aldehyde dehydrogenase: betB (SCMU_09140). Alternatively: Betaine aldehyde + NADP+ + H2O <=> Betaine + NADPH + 2 H+ (R02566, EC 1.2.1.8). Catalysed by betaine-aldehyde dehydrogenase: betB.

## Reaction sequence 43
1) Nitrate <=> Nitrite. Nitrite + Acceptor + H2O <=> Nitrate + Reduced acceptor (R00798, EC 1.7.99.-). Catalysed by assimilatory nitrate reductase electron transfer subunit: nasC (SCMU_13380); nitrate reductase / nitrite oxidoreductase, alpha subunit: SCMU_30250; nitrate reductase / nitrite oxidoreductase, beta subunit: narH (SCMU_30240); assimilatory nitrate reductase catalytic subunit: nasA (SCMU_13390); nitrate reductase gamma subunit: SCMU_30220. Alternatively: Nitrate + Hydroquinone <=> Nitrite + Quinone + H2O (R09497, EC 1.7.5.1). Catalysed by nitrate reductase / nitrite oxidoreductase, alpha subunit: SCMU_30250; nitrate reductase / nitrite oxidoreductase, beta subunit: narH; nitrate reductase gamma subunit: SCMU_30220.
2) Nitrite <=> Ammonia. Ammonia + 3 NAD+ + 2 H2O <=> Nitrite + 3 NADH + 3 H+ (R00787, EC 1.7.1.15). Catalysed by nitrite reductase (NADH) large subunit: SCMU_13310; nitrite reductase (NADH) small subunit: nasD (SCMU_13320).

## Reaction sequence 44
1) Carbamoyl phosphate + L-Ornithine <=> L-Citrulline. Carbamoyl phosphate + L-Ornithine <=> Orthophosphate + L-Citrulline (R01398, EC 2.1.3.3). Catalysed by ornithine carbamoyltransferase: argF (SCMU_16610).
2) L-Citrulline + L-Aspartate <=> N-(L-Arginino)succinate. ATP + L-Citrulline + L-Aspartate <=> AMP + Diphosphate + N-(L-Arginino)succinate (R01954, EC 6.3.4.5). Catalysed by argininosuccinate synthase: argG (SCMU_16720).
3) N-(L-Arginino)succinate <=> L-Arginine + Fumarate. N-(L-Arginino)succinate <=> Fumarate + L-Arginine (R01086, EC 4.3.2.1). Catalysed by argininosuccinate lyase: argH (SCMU_16730).

## Reaction sequence 45
1) D-Fructose 6-phosphate <=> D-Mannose 6-phosphate. D-Mannose 6-phosphate <=> D-Fructose 6-phosphate (R00772, EC 5.3.1.8). Catalysed by mannose-6-phosphate isomerase: SCMU_12600.
2) D-Mannose 6-phosphate <=> D-Mannose 1-phosphate (R01818, EC 5.4.2.8). Catalysed by phosphomannomutase: manB (SCMU_07230), SCMU_13330.
3) D-Mannose 1-phosphate <=> GDP-mannose. GTP + D-Mannose 1-phosphate <=> Diphosphate + GDP-mannose (R00885, EC 2.7.7.13). Catalysed by mannose-1-phosphate guanylyltransferase: SCMU_12070.

## Reaction sequence 46
1) L-Serine <=> O-Acetyl-L-serine. L-Serine + Acetyl-CoA <=> O-Acetyl-L-serine + CoA (R00586, EC 2.3.1.30). Catalysed by serine O-acetyltransferase: SCMU_23480.
2) O-Acetyl-L-serine + Hydrogen sulfide <=> L-Cysteine. O-Acetyl-L-serine + Hydrogen sulfide <=> L-Cysteine + Acetate (R00897, EC 2.5.1.47). Catalysed by cysteine synthase: SCMU_23470, SCMU_25540.

## Reaction sequence 47
1) Acetyl-CoA <=> Acetyl phosphate. Acetyl-CoA + Orthophosphate <=> CoA + Acetyl phosphate (R00230, EC 2.3.1.8). Catalysed by phosphate acetyltransferase: pta (SCMU_31880).
2) Acetyl phosphate <=> Acetate. ATP + Acetate <=> ADP + Acetyl phosphate (R00315, EC 2.7.2.1). Catalysed by acetate kinase: ackA (SCMU_31870).

## Reaction sequence 48
1) Starch <=> D-Glucose 1-phosphate. Starch + Orthophosphate <=> Amylose + D-Glucose 1-phosphate (R02111, EC 2.4.1.1). Catalysed by glycogen phosphorylase: SCMU_08000; 4-alpha-glucanotransferase: SCMU_37250; glycogen debranching enzyme: SCMU_07970.
2) D-Glucose 1-phosphate <=> D-Glucose 6-phosphate (R08639, EC 5.4.2.2). Catalysed by phosphoglucomutase: SCMU_02890.

## Reaction sequence 49
1) L-Proline <=> (S)-1-Pyrroline-5-carboxylate. L-Proline + Quinone <=> (S)-1-Pyrroline-5-carboxylate + Hydroquinone (R01253, EC 1.5.5.2). Catalysed by RHH-type transcriptional regulator, proline utilization regulon repressor / proline dehydrogenase / delta 1-pyrroline-5-carboxylate dehydrogenase: SCMU_02600.
2) (S)-1-Pyrroline-5-carboxylate <=> L-Glutamate 5-semialdehyde. L-Glutamate 5-semialdehyde <=> (S)-1-Pyrroline-5-carboxylate + H2O (R03314). Non-enzymatic.
3) L-Glutamate 5-semialdehyde <=> L-Glutamate. L-Glutamate 5-semialdehyde + NADP+ + H2O <=> L-Glutamate + NADPH + H+ (R13148, EC 1.2.1.88). Catalysed by RHH-type transcriptional regulator, proline utilization regulon repressor / proline dehydrogenase / delta 1-pyrroline-5-carboxylate dehydrogenase: SCMU_02600.

## Reaction sequence 50 (genes listed for only part of it)
1) Palmitoyl-CoA <=> trans-Hexadec-2-enoyl-CoA. Palmitoyl-CoA + FAD <=> trans-Hexadec-2-enoyl-CoA + FADH2 (R01279, EC 1.3.3.6). Catalysed by acyl-CoA oxidase: SCMU_20340.
2) trans-Hexadec-2-enoyl-CoA <=> (S)-3-Hydroxyhexadecanoyl-CoA. Reaction R04738. No gene is listed for this step.
3) (S)-3-Hydroxyhexadecanoyl-CoA <=> 3-Oxopalmitoyl-CoA. Reaction R04737. No gene is listed for this step.
4) 3-Oxopalmitoyl-CoA <=> Tetradecanoyl-CoA + Acetyl-CoA. Tetradecanoyl-CoA + Acetyl-CoA <=> CoA + 3-Oxopalmitoyl-CoA (R03991, EC 2.3.1.16). Catalysed by acetyl-CoA acyltransferase: fadA_1 (SCMU_18810).
5) Tetradecanoyl-CoA <=> trans-Tetradec-2-enoyl-CoA. Tetradecanoyl-CoA + FAD <=> trans-Tetradec-2-enoyl-CoA + FADH2 (R03990, EC 1.3.3.6). Catalysed by acyl-CoA oxidase: SCMU_20340.
6) trans-Tetradec-2-enoyl-CoA <=> (S)-3-Hydroxytetradecanoyl-CoA. Reaction R04740. No gene is listed for this step.
7) (S)-3-Hydroxytetradecanoyl-CoA <=> 3-Oxotetradecanoyl-CoA. Reaction R04739. No gene is listed for this step.
8) 3-Oxotetradecanoyl-CoA <=> Lauroyl-CoA + Acetyl-CoA. Lauroyl-CoA + Acetyl-CoA <=> CoA + 3-Oxotetradecanoyl-CoA (R03858, EC 2.3.1.16). Catalysed by acetyl-CoA acyltransferase: fadA_1.
9) Lauroyl-CoA <=> 2-trans-Dodecenoyl-CoA. Lauroyl-CoA + FAD <=> 2-trans-Dodecenoyl-CoA + FADH2 (R03857, EC 1.3.3.6). Catalysed by acyl-CoA oxidase: SCMU_20340.
10) 2-trans-Dodecenoyl-CoA <=> (S)-3-Hydroxydodecanoyl-CoA. Reaction R04170. No gene is listed for this step.
11) (S)-3-Hydroxydodecanoyl-CoA <=> 3-Oxododecanoyl-CoA. Reaction R04741. No gene is listed for this step.
12) 3-Oxododecanoyl-CoA <=> Decanoyl-CoA + Acetyl-CoA. Decanoyl-CoA + Acetyl-CoA <=> CoA + 3-Oxododecanoyl-CoA (R04742, EC 2.3.1.16). Catalysed by acetyl-CoA acyltransferase: fadA_1.
13) Decanoyl-CoA <=> trans-Dec-2-enoyl-CoA. Decanoyl-CoA + FAD <=> trans-Dec-2-enoyl-CoA + FADH2 (R04754, EC 1.3.3.6). Catalysed by acyl-CoA oxidase: SCMU_20340.
14) trans-Dec-2-enoyl-CoA <=> (S)-Hydroxydecanoyl-CoA. Reaction R04744. No gene is listed for this step.
15) (S)-Hydroxydecanoyl-CoA <=> 3-Oxodecanoyl-CoA. Reaction R04743. No gene is listed for this step.
16) 3-Oxodecanoyl-CoA <=> Octanoyl-CoA + Acetyl-CoA. Octanoyl-CoA + Acetyl-CoA <=> CoA + 3-Oxodecanoyl-CoA (R03778, EC 2.3.1.16). Catalysed by acetyl-CoA acyltransferase: fadA_1.
17) Octanoyl-CoA <=> trans-Oct-2-enoyl-CoA. Octanoyl-CoA + FAD <=> trans-Oct-2-enoyl-CoA + FADH2 (R03777, EC 1.3.3.6). Catalysed by acyl-CoA oxidase: SCMU_20340.
18) trans-Oct-2-enoyl-CoA <=> (S)-3-Hydroxyoctanoyl-CoA. Reaction R04746. No gene is listed for this step.
19) (S)-3-Hydroxyoctanoyl-CoA <=> 3-Oxooctanoyl-CoA. Reaction R04745. No gene is listed for this step.
20) 3-Oxooctanoyl-CoA <=> Hexanoyl-CoA + Acetyl-CoA. Hexanoyl-CoA + Acetyl-CoA <=> CoA + 3-Oxooctanoyl-CoA (R04747, EC 2.3.1.16). Catalysed by acetyl-CoA acyltransferase: fadA_1.
21) Hexanoyl-CoA <=> trans-Hex-2-enoyl-CoA. Hexanoyl-CoA + FAD <=> trans-Hex-2-enoyl-CoA + FADH2 (R04751, EC 1.3.3.6). Catalysed by acyl-CoA oxidase: SCMU_20340.
22) trans-Hex-2-enoyl-CoA <=> (S)-Hydroxyhexanoyl-CoA. Reaction R04749. No gene is listed for this step.
23) (S)-Hydroxyhexanoyl-CoA <=> 3-Oxohexanoyl-CoA. Reaction R04748. No gene is listed for this step.
24) 3-Oxohexanoyl-CoA <=> Butanoyl-CoA + Acetyl-CoA. Acetyl-CoA + Butanoyl-CoA <=> CoA + 3-Oxohexanoyl-CoA (R01177, EC 2.3.1.16, 2.3.1.9). Catalysed by acetyl-CoA C-acetyltransferase: SCMU_20020, atoB (SCMU_20360), SCMU_30150, SCMU_30580, SCMU_32830; acetyl-CoA acyltransferase: fadA_1.
25) Butanoyl-CoA <=> Crotonoyl-CoA. Butanoyl-CoA + FAD <=> FADH2 + Crotonoyl-CoA (R01175, EC 1.3.3.6). Catalysed by acyl-CoA oxidase: SCMU_20340.
26) Crotonoyl-CoA <=> (S)-3-Hydroxybutanoyl-CoA. (S)-3-Hydroxybutanoyl-CoA <=> Crotonoyl-CoA + H2O (R03026, EC 4.2.1.150). Catalysed by short-chain-enoyl-CoA hydratase: SCMU_32260, SCMU_36610.
27) (S)-3-Hydroxybutanoyl-CoA <=> Acetoacetyl-CoA. Reaction R01975. No gene is listed for this step.
28) Acetoacetyl-CoA <=> Acetyl-CoA. 2 Acetyl-CoA <=> CoA + Acetoacetyl-CoA (R00238, EC 2.3.1.16, 2.3.1.9). Catalysed by acetyl-CoA C-acetyltransferase: SCMU_20020, atoB, SCMU_30150, SCMU_30580, SCMU_32830; acetyl-CoA acyltransferase: fadA_1.

## Reaction sequence 51 (genes listed for only part of it)
1) L-Glutamate <=> L-Glutamyl-tRNA(Glu). tRNA(Glu) + L-Glutamate + ATP <=> L-Glutamyl-tRNA(Glu) + Diphosphate + AMP (R05578, EC 6.1.1.17). Catalysed by glutamyl-tRNA synthetase: gltX_1 (SCMU_24160), gltX_2 (SCMU_36740).
2) L-Glutamyl-tRNA(Glu) <=> (S)-4-Amino-5-oxopentanoate. Reaction R04109 (hemA), as in step 1 of reaction sequence 13.
3) (S)-4-Amino-5-oxopentanoate <=> 5-Aminolevulinate. Reaction R02272 (hemL), as in step 2 of reaction sequence 13.
4) 5-Aminolevulinate <=> Porphobilinogen. Reaction R00036 (hemB), as in step 3 of reaction sequence 13.
5) Porphobilinogen <=> Hydroxymethylbilane. Reaction R00084 (hemC), as in step 4 of reaction sequence 13.
6) Hydroxymethylbilane <=> Uroporphyrinogen III. Reaction R03165 (SCMU_13290, SCMU_26890), as in step 5 of reaction sequence 13.
7) Uroporphyrinogen III <=> Coproporphyrinogen III. Uroporphyrinogen III <=> Coproporphyrinogen III + 4 CO2 (R03197, EC 4.1.1.37). Catalysed by uroporphyrinogen decarboxylase: SCMU_26940.
8) Coproporphyrinogen III <=> Protoporphyrinogen IX. Reaction R03220 or R06895. No gene is listed for this step.
9) Protoporphyrinogen IX <=> Protoporphyrin. Protoporphyrinogen IX + 3 Oxygen <=> Protoporphyrin + 3 Hydrogen peroxide (R03222, EC 1.3.3.4). Catalysed by protoporphyrinogen/coproporphyrinogen III oxidase: SCMU_26930. Alternatively: Protoporphyrinogen IX + 3 Quinone <=> Protoporphyrin + 3 Hydroquinone (R09489, EC 1.3.5.3). Catalysed by menaquinone-dependent protoporphyrinogen oxidase: hemG_1 (SCMU_10500), hemG_2 (SCMU_10520), SCMU_35450.
10) Protoporphyrin <=> Heme. Protoporphyrin + Fe2+ <=> Heme + 2 H+ (R00310, EC 4.98.1.1). Catalysed by protoporphyrin/coproporphyrin ferrochelatase: hemH (SCMU_26910).

## Reaction sequence 52 (genes listed for only part of it)
1) Acetyl-CoA <=> Pyruvate. Reaction R01196 or R10866. No gene is listed for this step.
2) Pyruvate <=> Phosphoenolpyruvate. ATP + Pyruvate + H2O <=> AMP + Phosphoenolpyruvate + Orthophosphate (R00199, EC 2.7.9.2). Catalysed by pyruvate, water dikinase: SCMU_06420, SCMU_38500, SCMU_38510, SCMU_38920, SCMU_38930.
3) Phosphoenolpyruvate <=> Oxaloacetate. Orthophosphate + Oxaloacetate <=> H2O + Phosphoenolpyruvate + CO2 (R00345, EC 4.1.1.31). Catalysed by phosphoenolpyruvate carboxylase: ppc (SCMU_06400).
  Alternative to steps 2-3: Pyruvate <=> Oxaloacetate. ATP + Pyruvate + HCO3- <=> ADP + Orthophosphate + Oxaloacetate (R00344, EC 6.4.1.1). Catalysed by pyruvate carboxylase: SCMU_17540; pyruvate carboxylase subunit A: SCMU_00360.
4) Oxaloacetate <=> (S)-Malate. Reaction R00342 (mdh), as in step 10 of reaction sequence 1.
5) (S)-Malate <=> Fumarate. Reaction R01082 (fumC), as in step 9 of reaction sequence 1.
6) Fumarate <=> Succinate. Reaction R02164 (SCMU_12040, SCMU_12030, SCMU_12060, SCMU_12050), as in step 8 of reaction sequence 1.
7) Succinate <=> Succinyl-CoA. Reaction R00405 (sucD, sucC), as in step 7 of reaction sequence 1.
8) Succinyl-CoA <=> 2-Oxoglutarate. Reaction R01197. No gene is listed for this step.
9) 2-Oxoglutarate <=> Isocitrate. Reaction R00267 (SCMU_11720), as in step 3 of reaction sequence 1.
10) Isocitrate <=> cis-Aconitate. Reaction R01900 (acnA), as in step 2 of reaction sequence 1.
11) cis-Aconitate <=> Citrate. Reaction R01325 (acnA), as in step 2 of reaction sequence 1.
12) Citrate <=> (3S)-Citryl-CoA. Reaction R01322. No gene is listed for this step.
13) (3S)-Citryl-CoA <=> Oxaloacetate + Acetyl-CoA. Reaction R00354. No gene is listed for this step.

## Reaction sequence 53 (genes listed for only part of it)
1) GTP <=> 2,5-Diamino-6-(5-phospho-D-ribosylamino)pyrimidin-4(3H)-one. GTP + 4 H2O <=> Formate + 2,5-Diamino-6-(5-phospho-D-ribosylamino)pyrimidin-4(3H)-one + 2 Orthophosphate (R00425, EC 3.5.4.25). Catalysed by GTP cyclohydrolase II: SCMU_19050, ribA_1 (SCMU_38210), ribA_2 (SCMU_40350).
2) 2,5-Diamino-6-(5-phospho-D-ribosylamino)pyrimidin-4(3H)-one <=> 5-Amino-6-(5'-phosphoribosylamino)uracil. 2,5-Diamino-6-(5-phospho-D-ribosylamino)pyrimidin-4(3H)-one + H2O <=> 5-Amino-6-(5'-phosphoribosylamino)uracil + Ammonia (R03459, EC 3.5.4.26). Catalysed by diaminohydroxyphosphoribosylaminopyrimidine deaminase / 5-amino-6-(5-phosphoribosylamino)uracil reductase: SCMU_19020.
3) 5-Amino-6-(5'-phosphoribosylamino)uracil <=> 5-Amino-6-(5'-phospho-D-ribitylamino)uracil. 5-Amino-6-(5'-phospho-D-ribitylamino)uracil + NADP+ <=> 5-Amino-6-(5'-phosphoribosylamino)uracil + NADPH + H+ (R03458, EC 1.1.1.193). Catalysed by diaminohydroxyphosphoribosylaminopyrimidine deaminase / 5-amino-6-(5-phosphoribosylamino)uracil reductase: SCMU_19020.
4) 5-Amino-6-(5'-phospho-D-ribitylamino)uracil <=> 5-Amino-6-(1-D-ribitylamino)uracil. Reaction R07280. No gene is listed for this step.
5) New starting compound: D-Ribulose 5-phosphate <=> L-3,4-Dihydroxybutan-2-one 4-phosphate. D-Ribulose 5-phosphate <=> L-3,4-Dihydroxybutan-2-one 4-phosphate + Formate (R07281, EC 4.1.99.12). Catalysed by 3,4-dihydroxy 2-butanone 4-phosphate synthase: SCMU_19040.
6) 5-Amino-6-(1-D-ribitylamino)uracil + L-3,4-Dihydroxybutan-2-one 4-phosphate <=> 6,7-Dimethyl-8-(D-ribityl)lumazine. 5-Amino-6-(1-D-ribitylamino)uracil + L-3,4-Dihydroxybutan-2-one 4-phosphate <=> 6,7-Dimethyl-8-(D-ribityl)lumazine + 2 H2O + Orthophosphate (R04457, EC 2.5.1.78). Catalysed by 6,7-dimethyl-8-ribityllumazine synthase: ribH (SCMU_19060).
7) 6,7-Dimethyl-8-(D-ribityl)lumazine <=> Riboflavin. 2 6,7-Dimethyl-8-(D-ribityl)lumazine <=> Riboflavin + 5-Amino-6-(1-D-ribitylamino)uracil (R00066, EC 2.5.1.9). Catalysed by riboflavin synthase: SCMU_19030.
8) Riboflavin <=> FMN. ATP + Riboflavin <=> ADP + FMN (R00549, EC 2.7.1.26). Catalysed by riboflavin kinase / FMN adenylyltransferase: SCMU_15840.
9) FMN <=> FAD. ATP + FMN <=> Diphosphate + FAD (R00161, EC 2.7.7.2). Catalysed by riboflavin kinase / FMN adenylyltransferase: SCMU_15840.

## Reaction sequence 54 (genes listed for only part of it)
1) L-Aspartate <=> 4-Phospho-L-aspartate. Reaction R00480 (SCMU_05540), as in step 1 of reaction sequence 8.
2) 4-Phospho-L-aspartate <=> L-Aspartate 4-semialdehyde. Reaction R02291 (asd), as in step 2 of reaction sequence 8.
3) L-Aspartate 4-semialdehyde <=> L-Homoserine. Reaction R01773 (thrA), as in step 3 of reaction sequence 19. Alternatively: Reaction R01775 (thrA), as in step 3 of reaction sequence 19.
4) L-Homoserine <=> O-Succinyl-L-homoserine. Succinyl-CoA + L-Homoserine <=> CoA + O-Succinyl-L-homoserine (R01777, EC 2.3.1.46). Catalysed by homoserine O-acetyltransferase/O-succinyltransferase: metX (SCMU_15010).
5) O-Succinyl-L-homoserine <=> L-Cystathionine. O-Succinyl-L-homoserine + L-Cysteine <=> L-Cystathionine + Succinate (R03260, EC 2.5.1.48). Catalysed by cystathionine gamma-synthase: SCMU_07770, metB (SCMU_30850).
6) From the product of step 3: L-Homoserine <=> O-Phospho-L-homoserine. Reaction R01771 (thrB), as in step 4 of reaction sequence 19.
7) O-Phospho-L-homoserine <=> L-Cystathionine. Reaction R13363. No gene is listed for this step.
8) L-Cystathionine <=> L-Homocysteine. Reaction R01286. No gene is listed for this step.
9) L-Homocysteine <=> L-Methionine. 5-Methyltetrahydropteroyltri-L-glutamate + L-Homocysteine <=> Tetrahydropteroyltri-L-glutamate + L-Methionine (R04405, EC 2.1.1.14). Catalysed by 5-methyltetrahydropteroyltriglutamate--homocysteine methyltransferase: SCMU_22550, SCMU_34320.

## Reaction sequence 55 (genes listed for only part of it)
1) L-Glutamyl-tRNA(Glu) <=> (S)-4-Amino-5-oxopentanoate. Reaction R04109 (hemA), as in step 1 of reaction sequence 13.
2) (S)-4-Amino-5-oxopentanoate <=> 5-Aminolevulinate. Reaction R02272 (hemL), as in step 2 of reaction sequence 13.
3) 5-Aminolevulinate <=> Porphobilinogen. Reaction R00036 (hemB), as in step 3 of reaction sequence 13.
4) Porphobilinogen <=> Hydroxymethylbilane. Reaction R00084 (hemC), as in step 4 of reaction sequence 13.
5) Hydroxymethylbilane <=> Uroporphyrinogen III. Reaction R03165 (SCMU_13290, SCMU_26890), as in step 5 of reaction sequence 13.
6) Uroporphyrinogen III <=> Coproporphyrinogen III. Reaction R03197 (SCMU_26940), as in step 7 of reaction sequence 51.
7) Coproporphyrinogen III <=> Coproporphyrin III. Coproporphyrinogen III + 3 Oxygen <=> Coproporphyrin III + 3 Hydrogen peroxide (R04178, EC 1.3.3.15). Catalysed by protoporphyrinogen/coproporphyrinogen III oxidase: SCMU_26930.
8) Coproporphyrin III <=> Fe-coproporphyrin III. Fe-coproporphyrin III + 2 H+ <=> Coproporphyrin III + Fe2+ (R11329, EC 4.99.1.9). Catalysed by protoporphyrin/coproporphyrin ferrochelatase: hemH.
9) Fe-coproporphyrin III <=> Heme. Reaction R11522. No gene is listed for this step.

## Reaction sequence 56 (genes listed for only part of it)
1) Chorismate <=> Isochorismate (R01717, EC 5.4.4.2). Catalysed by isochorismate synthase: SCMU_31480.
2) Isochorismate <=> 2-Succinyl-5-enolpyruvyl-6-hydroxy-3-cyclohexene-1-carboxylate. Isochorismate + 2-Oxoglutarate <=> 2-Succinyl-5-enolpyruvyl-6-hydroxy-3-cyclohexene-1-carboxylate + CO2 (R08165, EC 2.2.1.9). Catalysed by 2-succinyl-5-enolpyruvyl-6-hydroxy-3-cyclohexene-1-carboxylate synthase: menD (SCMU_31520).
3) 2-Succinyl-5-enolpyruvyl-6-hydroxy-3-cyclohexene-1-carboxylate <=> (1R,6R)-6-Hydroxy-2-succinylcyclohexa-2,4-diene-1-carboxylate. Reaction R08166. No gene is listed for this step.
4) (1R,6R)-6-Hydroxy-2-succinylcyclohexa-2,4-diene-1-carboxylate <=> 2-Succinylbenzoate. 2-Succinylbenzoate + H2O <=> (1R,6R)-6-Hydroxy-2-succinylcyclohexa-2,4-diene-1-carboxylate (R04031, EC 4.2.1.113). Catalysed by o-succinylbenzoate synthase: menC (SCMU_31540).
5) 2-Succinylbenzoate <=> 2-Succinylbenzoyl-CoA. ATP + 2-Succinylbenzoate + CoA <=> AMP + Diphosphate + 2-Succinylbenzoyl-CoA (R04030, EC 6.2.1.26). Catalysed by o-succinylbenzoate---CoA ligase: menE (SCMU_32360).
6) 2-Succinylbenzoyl-CoA <=> 1,4-Dihydroxy-2-naphthoyl-CoA. 2-Succinylbenzoyl-CoA <=> 1,4-Dihydroxy-2-naphthoyl-CoA + H2O (R07263, EC 4.1.3.36). Catalysed by naphthoate synthase: menB (SCMU_32350).
7) 1,4-Dihydroxy-2-naphthoyl-CoA <=> 1,4-Dihydroxy-2-naphthoate. Reaction R07262. No gene is listed for this step.
8) 1,4-Dihydroxy-2-naphthoate + all-trans-Polyprenyl diphosphate <=> Demethylmenaquinol. all-trans-Polyprenyl diphosphate + 1,4-Dihydroxy-2-naphthoate <=> Demethylmenaquinol + Diphosphate + CO2 (R10757, EC 2.5.1.74). Catalysed by 1,4-dihydroxy-2-naphthoate polyprenyltransferase: menA (SCMU_32370).
9) Demethylmenaquinol <=> Menaquinol. Demethylmenaquinol + S-Adenosyl-L-methionine <=> Menaquinol + S-Adenosyl-L-homocysteine (R09736, EC 2.1.1.163). Catalysed by demethylmenaquinone methyltransferase / 2-methoxy-6-polyprenyl-1,4-benzoquinol methylase: menG (SCMU_31460).

## Reaction sequence 57 (genes listed for only part of it)
1) D-Ribulose 1,5-bisphosphate <=> 2-Phosphoglycolate + 3-Phospho-D-glycerate. Reaction R03140. No gene is listed for this step.
2) 2-Phosphoglycolate <=> Glycolate. 2-Phosphoglycolate + H2O <=> Glycolate + Orthophosphate (R01334, EC 3.1.3.18). Catalysed by phosphoglycolate phosphatase: SCMU_19740.
3) Glycolate + Oxygen <=> Glyoxylate + Hydrogen peroxide (R00475, EC 1.1.3.15). Catalysed by glycolate dehydrogenase FAD-linked subunit: SCMU_09310, SCMU_40170.
4) Hydrogen peroxide => Oxygen. 2 Hydrogen peroxide <=> Oxygen + 2 H2O (R00009, EC 1.11.1.6). Catalysed by catalase: SCMU_31130.
5) From the product of step 3: Glyoxylate + L-Glutamate <=> 2-Oxoglutarate + Glycine. Glycine + 2-Oxoglutarate <=> Glyoxylate + L-Glutamate (R00372, EC 2.6.1.44, 2.6.1.-). Catalysed by alanine-glyoxylate transaminase / serine-glyoxylate transaminase / serine-pyruvate transaminase: SCMU_38190; 2-aminoadipate transaminase: avtA (SCMU_37470), SCMU_37560.
  Alternative to step 5: Glyoxylate <=> Glycine. L-Alanine + Glyoxylate <=> Pyruvate + Glycine (R00369, EC 2.6.1.44, 2.6.1.-). Catalysed by alanine-glyoxylate transaminase / serine-glyoxylate transaminase / serine-pyruvate transaminase: SCMU_38190; 2-aminoadipate transaminase: avtA, SCMU_37560.
6) Glycine <=> L-Serine. Reaction R00945 (glyA_1, glyA_2, glyA_3), as in step 4 of reaction sequence 20.
7) L-Serine + Glyoxylate <=> Hydroxypyruvate + Glycine (R00588, EC 2.6.1.45). Catalysed by alanine-glyoxylate transaminase / serine-glyoxylate transaminase / serine-pyruvate transaminase: SCMU_38190.
8) Hydroxypyruvate <=> D-Glycerate. Reaction R01388 or R01392. No gene is listed for this step.
9) D-Glycerate <=> 3-Phospho-D-glycerate. Reaction R01514. No gene is listed for this step.
10) From the product of step 7: Glycine <=> Ammonia. Reaction R01221 (gcvP, pdhD, gcvT_1, gcvH_1, gcvH_2), as in step 4 of reaction sequence 34.

## Reaction sequence 58
1) Chorismate <=> Anthranilate. Chorismate + Ammonia <=> Anthranilate + Pyruvate + H2O (R00985, EC 4.1.3.27). Catalysed by anthranilate synthase component I: SCMU_19130. Alternatively: Chorismate + L-Glutamine <=> Anthranilate + Pyruvate + L-Glutamate (R00986, EC 4.1.3.27). Catalysed by anthranilate synthase component I: SCMU_19130.
2) Anthranilate <=> N-(5-Phospho-D-ribosyl)anthranilate. N-(5-Phospho-D-ribosyl)anthranilate + Diphosphate <=> Anthranilate + 5-Phospho-alpha-D-ribose 1-diphosphate (R01073, EC 2.4.2.18). Catalysed by anthranilate phosphoribosyltransferase: trpD1 (SCMU_21190).
3) N-(5-Phospho-D-ribosyl)anthranilate <=> 1-(2-Carboxyphenylamino)-1-deoxy-D-ribulose 5-phosphate (R03509, EC 5.3.1.24). Catalysed by phosphoribosylanthranilate isomerase: trpF (SCMU_01530); phosphoribosyl isomerase A: hisA.
4) 1-(2-Carboxyphenylamino)-1-deoxy-D-ribulose 5-phosphate <=> Indoleglycerol phosphate. 1-(2-Carboxyphenylamino)-1-deoxy-D-ribulose 5-phosphate <=> Indoleglycerol phosphate + CO2 + H2O (R03508, EC 4.1.1.48). Catalysed by indole-3-glycerol phosphate synthase: trpC (SCMU_19160).
5) Indoleglycerol phosphate <=> L-Tryptophan. L-Serine + Indoleglycerol phosphate <=> L-Tryptophan + D-Glyceraldehyde 3-phosphate + H2O (R02722, EC 4.2.1.20). Catalysed by tryptophan synthase alpha chain: trpA (SCMU_19180); tryptophan synthase beta chain: trpB (SCMU_19170).

## Reaction sequence 59
1) L-Glutamine <=> Carbamoyl phosphate. 2 ATP + L-Glutamine + HCO3- + H2O <=> 2 ADP + Orthophosphate + L-Glutamate + Carbamoyl phosphate (R00575, EC 6.3.5.5). Catalysed by carbamoyl-phosphate synthase large subunit: carB (SCMU_21710); carbamoyl-phosphate synthase small subunit: carA (SCMU_21720).
2) Carbamoyl phosphate <=> N-Carbamoyl-L-aspartate. Carbamoyl phosphate + L-Aspartate <=> Orthophosphate + N-Carbamoyl-L-aspartate (R01397, EC 2.1.3.2). Catalysed by aspartate carbamoyltransferase catalytic subunit: pyrB (SCMU_21750).
3) N-Carbamoyl-L-aspartate <=> (S)-Dihydroorotate. (S)-Dihydroorotate + H2O <=> N-Carbamoyl-L-aspartate (R01993, EC 3.5.2.3). Catalysed by dihydroorotase: pyrC (SCMU_21740).
4) (S)-Dihydroorotate <=> Orotate. (S)-Dihydroorotate + Quinone <=> Orotate + Hydroquinone (R01868, EC 1.3.5.2). Catalysed by dihydroorotate dehydrogenase: pyrD (SCMU_21320).
5) Orotate + 5-Phospho-alpha-D-ribose 1-diphosphate <=> Orotidine 5'-phosphate. Orotidine 5'-phosphate + Diphosphate <=> Orotate + 5-Phospho-alpha-D-ribose 1-diphosphate (R01870, EC 2.4.2.10). Catalysed by orotate phosphoribosyltransferase: pyrE (SCMU_04500).
6) Orotidine 5'-phosphate <=> UMP. Orotidine 5'-phosphate <=> UMP + CO2 (R00965, EC 4.1.1.23). Catalysed by orotidine-5'-phosphate decarboxylase: pyrF (SCMU_21690).

## Reaction sequence 60
1) L-Leucine <=> 4-Methyl-2-oxopentanoate. L-Leucine + 2-Oxoglutarate <=> 4-Methyl-2-oxopentanoate + L-Glutamate (R01090, EC 2.6.1.42). Catalysed by branched-chain amino acid aminotransferase: ilvE.

Name of this pathway: Metabolic pathways - Sinomonas cyclohexanicum
KEGG pathway ccyc01100
